A KEGG organism pathway
Organism: Streptococcus agalactiae 138spar (Prokaryotes > Bacteria > Bacilli > Streptococcus) (part 4 of 4)
Genes are placed on KEGG's reference pathway by orthology. The organism may not use every step.

Further reactions:
3-Dehydro-L-gulonate <=> 3-Dehydro-L-gulonate 6-phosphate. 3-Dehydro-L-gulonate + ATP <=> 3-Dehydro-L-gulonate 6-phosphate + ADP (R07127, EC 2.7.1.53). Catalysed by L-xylulokinase: DN94_08105.
L-Xylulose <=> L-Xylulose 5-phosphate. ATP + L-Xylulose <=> ADP + L-Xylulose 5-phosphate (R01901, EC 2.7.1.53). Catalysed by L-xylulokinase: DN94_08105.
L-Xylulose 1-phosphate <=> Glycolaldehyde. L-Xylulose 1-phosphate <=> Glycerone phosphate + Glycolaldehyde (R01785, EC 4.1.2.19). Catalysed by rhamnulose-1-phosphate aldolase: DN94_02410.
(Indol-3-yl)acetamide <=> Indole-3-acetate. (Indol-3-yl)acetamide + H2O <=> Indole-3-acetate + Ammonia (R03096, EC 3.5.1.4). Catalysed by amidase: DN94_06590.
Nicotinate D-ribonucleotide <=> Nicotinate. Nicotinate D-ribonucleotide + Diphosphate + ADP + Orthophosphate <=> Nicotinate + 5-Phospho-alpha-D-ribose 1-diphosphate + ATP + H2O + H+ (R01724, EC 6.3.4.21). Catalysed by nicotinate phosphoribosyltransferase: DN94_00385.
Nicotinate D-ribonucleotide <=> Nicotinate D-ribonucleoside. Nicotinate D-ribonucleotide + H2O <=> Nicotinate D-ribonucleoside + Orthophosphate (R03346, EC 3.1.3.5). Catalysed by 5'-nucleotidase: DN94_05895.
Nicotinate D-ribonucleoside <=> Nicotinate. Nicotinate D-ribonucleoside + Orthophosphate <=> Nicotinate + alpha-D-Ribose 1-phosphate + H+ (R02295, EC 2.4.2.1). Catalysed by purine-nucleoside phosphorylase: DN94_05500.
NAD+ <=> NADP+. ATP + NAD+ <=> ADP + NADP+ (R00104, EC 2.7.1.23). Catalysed by NAD+ kinase: DN94_05010.
dGDP <=> dGTP. dGTP + Pyruvate <=> dGDP + Phosphoenolpyruvate (R01858, EC 2.7.1.40). Catalysed by pyruvate kinase: DN94_04355.
dGDP <=> dGMP. ATP + dGMP <=> ADP + dGDP (R02090, EC 2.7.4.8). Catalysed by guanylate kinase: DN94_00465.
dCDP <=> dCMP. ATP + dCMP <=> ADP + dCDP (R01665, EC 2.7.4.25). Catalysed by CMP/dCMP kinase: DN94_06160.
L-Alanine <=> D-Alanine (R00401, EC 5.1.1.1). Catalysed by alanine racemase: DN94_07530.
2,3-Dihydroxytoluene <=> 2-Hydroxy-6-keto-2,4-heptadienoate. 2,3-Dihydroxytoluene + Oxygen <=> 2-Hydroxy-6-keto-2,4-heptadienoate (R04089, EC 1.13.11.2). Catalysed by catechol 2,3-dioxygenase: DN94_08950.
L-Citrulline <=> L-Arginine. L-Arginine + H2O <=> L-Citrulline + Ammonia (R00552, EC 3.5.3.6). Catalysed by arginine deiminase: DN94_09295.
4-Guanidinobutanamide <=> 4-Guanidinobutanoate. 4-Guanidinobutanamide + H2O <=> 4-Guanidinobutanoate + Ammonia (R03180, EC 3.5.1.4). Catalysed by amidase: DN94_06590.
Pyridoxamine phosphate <=> Pyridoxamine. ATP + Pyridoxamine <=> ADP + Pyridoxamine phosphate (R02493, EC 2.7.1.35). Catalysed by pyridoxine kinase: DN94_01565.
Thiamine <=> 5-(2-Hydroxyethyl)-4-methylthiazole + 4-Amino-5-hydroxymethyl-2-methylpyrimidine. Thiamine + H2O <=> 4-Amino-5-hydroxymethyl-2-methylpyrimidine + 5-(2-Hydroxyethyl)-4-methylthiazole + H+ (R02133, EC 3.5.99.2). Catalysed by thiaminase (transcriptional activator TenA): DN94_03980.
4-Amino-5-aminomethyl-2-methylpyrimidine <=> 4-Amino-5-hydroxymethyl-2-methylpyrimidine. 4-Amino-5-aminomethyl-2-methylpyrimidine + H2O <=> 4-Amino-5-hydroxymethyl-2-methylpyrimidine + Ammonia (R09993, EC 3.5.99.2). Catalysed by thiaminase (transcriptional activator TenA): DN94_03980.
Thymidine <=> dTMP. ATP + Thymidine <=> ADP + dTMP (R01567, EC 2.7.1.21). Catalysed by thymidine kinase: DN94_04935.
Thymidine <=> dTMP. dTMP + H2O <=> Thymidine + Orthophosphate (R01569, EC 3.1.3.5). Catalysed by 5'-nucleotidase: DN94_05895.
Biotin <=> Biotinyl-5'-AMP. ATP + Biotin <=> Diphosphate + Biotinyl-5'-AMP (R01074, EC 6.3.4.15). Catalysed by BirA family transcriptional regulator, biotin operon repressor / biotin---[acetyl-CoA-carboxylase] ligase: DN94_03930.
Biotinyl-5'-AMP <=> Holo-[carboxylase]. Biotinyl-5'-AMP + Apo-[carboxylase] <=> AMP + Holo-[carboxylase] (R05145, EC 6.3.4.15). Catalysed by BirA family transcriptional regulator, biotin operon repressor / biotin---[acetyl-CoA-carboxylase] ligase: DN94_03930.
HCO3- <=> CO2. HCO3- + H+ <=> CO2 + H2O (R10092, EC 4.2.1.1). Catalysed by carbonic anhydrase: DN94_01620.
Maltose <=> D-Glucose. Amylose + n D-Glucose <=> n Maltose (R05196, EC 2.4.1.25). Catalysed by 4-alpha-glucanotransferase: DN94_06410.
Tetrahydrobiopterin <=> 7,8-Dihydrobiopterin. Tetrahydrobiopterin + NADP+ <=> 7,8-Dihydrobiopterin + NADPH + H+ (R11765, EC 1.5.1.3). Catalysed by dihydrofolate reductase: DN94_05800.
N-Acetylneuraminate <=> N-Acetyl-D-mannosamine. N-Acetylneuraminate <=> N-Acetyl-D-mannosamine + Pyruvate (R01811, EC 4.1.3.3). Catalysed by N-acetylneuraminate lyase: DN94_01185.
Propanoate <=> Propanoyl phosphate. ATP + Propanoate <=> ADP + Propanoyl phosphate (R01353, EC 2.7.2.1). Catalysed by acetate kinase: DN94_01920.
D-Tagatose 6-phosphate <=> D-Tagatose 1,6-bisphosphate. D-Tagatose 6-phosphate + ATP <=> D-Tagatose 1,6-bisphosphate + ADP (R03236, EC 2.7.1.11, 2.7.1.144). Catalysed by 6-phosphofructokinase 1: DN94_04350; tagatose 6-phosphate kinase: DN94_08445.
D-Tagatose 1,6-bisphosphate <=> D-Glyceraldehyde 3-phosphate. D-Tagatose 1,6-bisphosphate <=> Glycerone phosphate + D-Glyceraldehyde 3-phosphate (R01069, EC 4.1.2.40). Catalysed by tagatose 1,6-diphosphate aldolase: DN94_08440.
D-Tagatose 6-phosphate <=> D-Tagatose 1,6-bisphosphate. CTP + D-Tagatose 6-phosphate <=> CDP + D-Tagatose 1,6-bisphosphate (R03237, EC 2.7.1.11). Catalysed by 6-phosphofructokinase 1: DN94_04350.
D-Tagatose 6-phosphate <=> D-Tagatose 1,6-bisphosphate. UTP + D-Tagatose 6-phosphate <=> UDP + D-Tagatose 1,6-bisphosphate (R03238, EC 2.7.1.11). Catalysed by 6-phosphofructokinase 1: DN94_04350.
D-Tagatose 6-phosphate <=> D-Tagatose 1,6-bisphosphate. ITP + D-Tagatose 6-phosphate <=> IDP + D-Tagatose 1,6-bisphosphate (R03239, EC 2.7.1.11). Catalysed by 6-phosphofructokinase 1: DN94_04350.
myo-Inositol 4-phosphate <=> myo-Inositol. myo-Inositol 4-phosphate + H2O <=> myo-Inositol + Orthophosphate (R01186, EC 3.1.3.25). Catalysed by myo-inositol-1(or 4)-monophosphatase: DN94_04610.
Glycerone <=> Glycerone phosphate. Phosphoenolpyruvate + Glycerone <=> Pyruvate + Glycerone phosphate (R01012, EC 2.7.1.121). Catalysed by phosphoenolpyruvate---glycerone phosphotransferase subunit DhaL: DN94_07365; phosphoenolpyruvate---glycerone phosphotransferase subunit DhaM: DN94_07370.
3,4-Dihydroxymandelaldehyde <=> 3,4-Dihydroxyphenylethyleneglycol. 3,4-Dihydroxyphenylethyleneglycol + NAD+ <=> 3,4-Dihydroxymandelaldehyde + NADH + H+ (R04880, EC 1.1.1.1). Catalysed by acetaldehyde dehydrogenase / alcohol dehydrogenase: DN94_01260.
3'-Phosphoadenylyl sulfate <=> Adenylyl sulfate. 3'-Phosphoadenylyl sulfate + H2O <=> Adenylyl sulfate + Orthophosphate (R00508, EC 3.1.3.7). Catalysed by bifunctional oligoribonuclease and PAP phosphatase NrnA: DN94_02970.
Galactitol <=> Galactitol 1-phosphate. Galactitol + Protein N(pi)-phospho-L-histidine <=> Galactitol 1-phosphate + Protein histidine (R05570, EC 2.7.1.200). Catalysed by galactitol PTS system EIIA component: DN94_02395, DN94_02415; galactitol PTS system EIIB component: DN94_02400, DN94_02425; galactitol PTS system EIIC component: DN94_02420.
D-Galactose 6-phosphate <=> D-Tagatose 6-phosphate (R03240, EC 5.3.1.26). Catalysed by galactose-6-phosphate isomerase: DN94_08450, DN94_08455.
Raffinose <=> Melibiose. Raffinose + H2O <=> Melibiose + D-Fructose (R02410, EC 3.2.1.26). Catalysed by beta-fructofuranosidase: DN94_07565.
Stachyose <=> D-Gal alpha 1->6D-Gal alpha 1->6D-Glucose. Stachyose + H2O <=> D-Gal alpha 1->6D-Gal alpha 1->6D-Glucose + D-Fructose (R03635, EC 3.2.1.26). Catalysed by beta-fructofuranosidase: DN94_07565.
sn-Glycerol 3-phosphate <=> Glycerone phosphate. sn-Glycerol 3-phosphate + Oxygen <=> Glycerone phosphate + Hydrogen peroxide (R00846, EC 1.1.3.21). Catalysed by alpha-glycerophosphate oxidase: DN94_00270.
sn-Glycerol 3-phosphate <=> 1-Acyl-sn-glycerol 3-phosphate. Acyl phosphate + sn-Glycerol 3-phosphate <=> 1-Acyl-sn-glycerol 3-phosphate + Orthophosphate (R12241, EC 2.3.1.275). Catalysed by acyl phosphate:glycerol-3-phosphate acyltransferase: DN94_05385.
1,2-Diacyl-sn-glycerol <=> Phosphatidate. ATP + 1,2-Diacyl-sn-glycerol <=> ADP + Phosphatidate (R02240, EC 2.7.1.107). Catalysed by diacylglycerol kinase (ATP): DN94_04040.
Diglucosyldiacylglycerol <=> Glycerophosphoglycoglycerolipid. Phosphatidylglycerol + Diglucosyldiacylglycerol <=> 1,2-Diacyl-sn-glycerol + Glycerophosphoglycoglycerolipid (R05081, EC 2.7.8.20). Catalysed by lipoteichoic acid synthase: DN94_06140.
1,2-Diacyl-sn-glycerol <=> 1,2-Diacyl-3-alpha-D-glucosyl-sn-glycerol. UDP-glucose + 1,2-Diacyl-sn-glycerol <=> UDP + 1,2-Diacyl-3-alpha-D-glucosyl-sn-glycerol (R10850, EC 2.4.1.337). Catalysed by 1,2-diacylglycerol 3-alpha-glucosyltransferase: DN94_03325.
1,2-Diacyl-3-alpha-D-glucosyl-sn-glycerol <=> alpha-Kojibiosyldiacylglycerol. UDP-glucose + 1,2-Diacyl-3-alpha-D-glucosyl-sn-glycerol <=> UDP + alpha-Kojibiosyldiacylglycerol (R05164, EC 2.4.1.208). Catalysed by 1,2-diacylglycerol-3-alpha-glucose alpha-1,2-glucosyltransferase: DN94_03320.
alpha-Kojibiosyldiacylglycerol <=> Glycerophosphoglycoglycerolipid. Phosphatidylglycerol + alpha-Kojibiosyldiacylglycerol <=> 1,2-Diacyl-sn-glycerol + Glycerophosphoglycoglycerolipid (R10849, EC 2.7.8.20). Catalysed by lipoteichoic acid synthase: DN94_06140.
N-Acetyl-D-glucosamine 6-phosphate <=> D-Glucosamine 6-phosphate. N-Acetyl-D-glucosamine 6-phosphate + H2O <=> D-Glucosamine 6-phosphate + Acetate (R02059, EC 3.5.1.25). Catalysed by N-acetylglucosamine-6-phosphate deacetylase: DN94_00235.
N-Acetyl-D-glucosamine 6-phosphate <=> N-Acetyl-D-mannosamine 6-phosphate (R02087, EC 5.1.3.9). Catalysed by N-acylglucosamine-6-phosphate 2-epimerase: DN94_01155.
CDP-diacylglycerol <=> Phosphatidylglycerophosphate. CDP-diacylglycerol + sn-Glycerol 3-phosphate <=> CMP + Phosphatidylglycerophosphate (R01801, EC 2.7.8.5). Catalysed by CDP-diacylglycerol---glycerol-3-phosphate 3-phosphatidyltransferase: DN94_09240.
Phosphatidylglycerophosphate <=> Phosphatidylglycerol. Phosphatidylglycerophosphate + H2O <=> Phosphatidylglycerol + Orthophosphate (R02029, EC 3.1.3.27). Catalysed by phosphatidylglycerophosphatase: DN94_07435.
Cardiolipin <=> Phosphatidylglycerol. 2 Phosphatidylglycerol <=> Cardiolipin + Glycerol (R07390, EC 2.7.8.-). Catalysed by cardiolipin synthase A/B: DN94_04820.
D-Glucose 6-phosphate <=> D-Glucose. ATP + D-Glucose <=> ADP + D-Glucose 6-phosphate (R00299, EC 2.7.1.2). Catalysed by glucokinase: DN94_02650.
D-Glucose 6-phosphate <=> D-Fructose 6-phosphate (R00771, EC 5.3.1.9). Catalysed by glucose-6-phosphate isomerase: pgi.
Cys-Gly <=> Glycine + L-Cysteine. Cys-Gly + H2O <=> L-Cysteine + Glycine (R00899, EC 3.4.11.2). Catalysed by aminopeptidase N: DN94_04565.
R-S-Cysteinylglycine <=> S-Substituted L-cysteine. R-S-Cysteinylglycine + H2O <=> S-Substituted L-cysteine + Glycine (R04951, EC 3.4.11.2). Catalysed by aminopeptidase N: DN94_04565.
Glutathione disulfide <=> Glutathione. 2 Glutathione + NADP+ <=> Glutathione disulfide + NADPH + H+ (R00115, EC 1.8.1.7). Catalysed by glutathione reductase (NADPH): DN94_06110.
4-Hydroxy-2-oxoglutarate <=> Glyoxylate. 4-Hydroxy-2-oxoglutarate <=> Pyruvate + Glyoxylate (R00470, EC 4.1.3.42). Catalysed by 2-dehydro-3-deoxyphosphogluconate aldolase / (4S)-4-hydroxy-2-oxoglutarate aldolase: DN94_08330.
L-Asparagine <=> L-Aspartate. ATP + L-Aspartate + Ammonia <=> AMP + Diphosphate + L-Asparagine (R00483, EC 6.3.1.1). Catalysed by aspartate--ammonia ligase: DN94_02545.
L-Asparagine <=> L-Aspartate. L-Asparagine + H2O <=> L-Aspartate + Ammonia (R00485, EC 3.5.1.1). Catalysed by L-asparaginase: DN94_07505.
ITP <=> IMP. ITP + H2O <=> IMP + Diphosphate (R00720, EC 3.6.1.66). Catalysed by XTP/dITP diphosphohydrolase: DN94_07130.
ITP <=> IDP. ATP + IDP <=> ADP + ITP (R00722, EC 2.7.4.6). Catalysed by nucleoside-diphosphate kinase: DN94_04280.
Ethanol <=> Acetaldehyde. Ethanol + NAD+ <=> Acetaldehyde + NADH + H+ (R00754, EC 1.1.1.1). Catalysed by acetaldehyde dehydrogenase / alcohol dehydrogenase: DN94_01260.
D-Ribose <=> D-Ribose 5-phosphate. ATP + D-Ribose <=> ADP + D-Ribose 5-phosphate (R01051, EC 2.7.1.15). Catalysed by ribokinase: DN94_01655.
ADP-ribose <=> D-Ribose 5-phosphate. ADP-ribose + H2O <=> AMP + D-Ribose 5-phosphate (R01054, EC 3.6.1.13, 3.6.1.-). Catalysed by ADP-ribose diphosphatase: DN94_06855.
Butanal <=> Butanoyl-CoA. Butanal + CoA + NAD+ <=> Butanoyl-CoA + NADH + H+ (R01172, EC 1.2.1.10). Catalysed by acetaldehyde dehydrogenase / alcohol dehydrogenase: DN94_01260.
L-Asparagine <=> 2-Oxosuccinamate. L-Asparagine + 2-Oxo acid <=> 2-Oxosuccinamate + L-Amino acid (R01346, EC 2.6.1.14). Catalysed by asparagine---oxo-acid transaminase: DN94_02915.
Deoxycytidine <=> dCMP. dCMP + H2O <=> Deoxycytidine + Orthophosphate (R01664, EC 3.1.3.5). Catalysed by 5'-nucleotidase: DN94_05895.
(R)-S-Lactoylglutathione <=> (R)-Lactate. (R)-S-Lactoylglutathione + H2O <=> Glutathione + (R)-Lactate (R01736, EC 3.1.2.6). Catalysed by hydroxyacylglutathione hydrolase: DN94_02900.
Nicotinamide-beta-riboside <=> Nicotinamide. Nicotinamide-beta-riboside + Orthophosphate <=> Nicotinamide + alpha-D-Ribose 1-phosphate (R02294, EC 2.4.2.1). Catalysed by purine-nucleoside phosphorylase: DN94_05500.
Nicotinamide-beta-riboside <=> Nicotinamide D-ribonucleotide. Nicotinamide D-ribonucleotide + H2O <=> Nicotinamide-beta-riboside + Orthophosphate (R02323, EC 3.1.3.5). Catalysed by 5'-nucleotidase: DN94_05895.
Nicotinamide D-ribonucleotide <=> NAD+. ATP + Nicotinamide D-ribonucleotide <=> Diphosphate + NAD+ (R00137, EC 2.7.7.18). Catalysed by nicotinate-nucleotide adenylyltransferase: nadD.
L-Rhamnulose 1-phosphate <=> Glycerone phosphate. L-Rhamnulose 1-phosphate <=> Glycerone phosphate + (S)-Lactaldehyde (R02263, EC 4.1.2.19). Catalysed by rhamnulose-1-phosphate aldolase: DN94_02410.
Deoxycytidine <=> Deoxyuridine. Deoxycytidine + H2O <=> Deoxyuridine + Ammonia (R02485, EC 3.5.4.5). Catalysed by cytidine deaminase: DN94_04415.
Deoxyuridine <=> dUMP. ATP + Deoxyuridine <=> ADP + dUMP (R02099, EC 2.7.1.21). Catalysed by thymidine kinase: DN94_04935.
Deoxyuridine <=> dUMP. dUMP + H2O <=> Deoxyuridine + Orthophosphate (R02102, EC 3.1.3.5). Catalysed by 5'-nucleotidase: DN94_05895.
Deoxyuridine <=> Uracil. Deoxyuridine + Orthophosphate <=> Uracil + 2-Deoxy-D-ribose 1-phosphate (R02484, EC 2.4.2.3, 2.4.2.1). Catalysed by uridine phosphorylase: DN94_08905; purine-nucleoside phosphorylase: DN94_05500.
(R)-S-Lactoylglutathione <=> Methylglyoxal. (R)-S-Lactoylglutathione <=> Glutathione + Methylglyoxal (R02530, EC 4.4.1.5). Catalysed by lactoylglutathione lyase: DN94_06610, DN94_06870.
beta-D-Fructose 6-phosphate <=> alpha-D-Glucose 6-phosphate. alpha-D-Glucose 6-phosphate <=> beta-D-Fructose 6-phosphate (R02740, EC 5.3.1.9). Catalysed by glucose-6-phosphate isomerase: pgi.
2-Deoxy-D-ribose 5-phosphate <=> D-Glyceraldehyde 3-phosphate. 2-Deoxy-D-ribose 5-phosphate <=> D-Glyceraldehyde 3-phosphate + Acetaldehyde (R01066, EC 4.1.2.4). Catalysed by deoxyribose-phosphate aldolase: DN94_08895.
2-Deoxy-D-ribose 5-phosphate <=> Deoxyribose. 2-Deoxy-D-ribose 5-phosphate + ADP <=> Deoxyribose + ATP (R02750, EC 2.7.1.15). Catalysed by ribokinase: DN94_01655.
3-Oxoacyl-[acyl-carrier protein] <=> (3R)-3-Hydroxyacyl-[acyl-carrier protein]. (3R)-3-Hydroxyacyl-[acyl-carrier protein] + NADP+ <=> 3-Oxoacyl-[acyl-carrier protein] + NADPH + H+ (R02767, EC 1.1.1.100). Catalysed by 3-oxoacyl-[acyl-carrier protein] reductase: DN94_00645, fabG.
(3R)-3-Hydroxyacyl-[acyl-carrier protein] <=> trans-2,3-Dehydroacyl-[acyl-carrier protein]. (3R)-3-Hydroxyacyl-[acyl-carrier protein] <=> trans-2,3-Dehydroacyl-[acyl-carrier protein] + H2O (R10208, EC 4.2.1.59). Catalysed by 3-hydroxyacyl-[acyl-carrier-protein] dehydratase: DN94_00660, DN94_05065.
UDP-N-acetylmuramoyl-L-alanine <=> UDP-N-acetylmuramoyl-L-alanyl-D-glutamate. ATP + UDP-N-acetylmuramoyl-L-alanine + D-Glutamate <=> ADP + Orthophosphate + UDP-N-acetylmuramoyl-L-alanyl-D-glutamate (R02783, EC 6.3.2.9). Catalysed by UDP-N-acetylmuramoylalanine--D-glutamate ligase: murD (DN94_02670).
UDP-N-acetylmuramoyl-L-alanyl-D-glutamate <=> UDP-N-acetylmuramoyl-L-alanyl-gamma-D-glutamyl-L-lysine. ATP + UDP-N-acetylmuramoyl-L-alanyl-D-glutamate + L-Lysine <=> ADP + Orthophosphate + UDP-N-acetylmuramoyl-L-alanyl-gamma-D-glutamyl-L-lysine (R02786, EC 6.3.2.7). Catalysed by UDP-N-acetylmuramoyl-L-alanyl-D-glutamate-L-lysine ligase: DN94_06190.
UDP-N-acetylmuramoyl-L-alanyl-gamma-D-glutamyl-L-lysine <=> UDPMurNAc(oyl-L-Ala-D-gamma-Glu-L-Lys-D-Ala-D-Ala). ATP + UDP-N-acetylmuramoyl-L-alanyl-gamma-D-glutamyl-L-lysine + D-Alanyl-D-alanine <=> ADP + Orthophosphate + UDPMurNAc(oyl-L-Ala-D-gamma-Glu-L-Lys-D-Ala-D-Ala) (R04573, EC 6.3.2.10). Catalysed by UDP-N-acetylmuramoyl-tripeptide--D-alanyl-D-alanine ligase: DN94_03620.
UDPMurNAc(oyl-L-Ala-D-gamma-Glu-L-Lys-D-Ala-D-Ala) <=> MurAc(oyl-L-Ala-D-gamma-Glu-L-Lys-D-Ala-D-Ala)-diphospho-undecaprenol. UDPMurNAc(oyl-L-Ala-D-gamma-Glu-L-Lys-D-Ala-D-Ala) + di-trans,poly-cis-Undecaprenyl phosphate <=> UMP + MurAc(oyl-L-Ala-D-gamma-Glu-L-Lys-D-Ala-D-Ala)-diphospho-undecaprenol (R05629, EC 2.7.8.13). Catalysed by phospho-N-acetylmuramoyl-pentapeptide-transferase: DN94_00350.
MurAc(oyl-L-Ala-D-gamma-Glu-L-Lys-D-Ala-D-Ala)-diphospho-undecaprenol <=> Undecaprenyl-diphospho-N-acetylmuramoyl-(N-acetylglucosamine)-L-alanyl-gamma-D-glutamyl-L-lysyl-D-alanyl-D-alanine. MurAc(oyl-L-Ala-D-gamma-Glu-L-Lys-D-Ala-D-Ala)-diphospho-undecaprenol + UDP-N-acetyl-alpha-D-glucosamine <=> Undecaprenyl-diphospho-N-acetylmuramoyl-(N-acetylglucosamine)-L-alanyl-gamma-D-glutamyl-L-lysyl-D-alanyl-D-alanine + UDP (R05662, EC 2.4.1.227). Catalysed by UDP-N-acetylglucosamine--N-acetylmuramyl-(pentapeptide) pyrophosphoryl-undecaprenol N-acetylglucosamine transferase: DN94_02675.
Undecaprenyl-diphospho-N-acetylmuramoyl-(N-acetylglucosamine)-L-alanyl-gamma-D-glutamyl-L-lysyl-D-alanyl-D-alanine <=> Undecaprenyl-diphospho-N-acetylmuramoyl-(N-acetylglucosamine)-L-alanyl-D-isoglutaminyl-L-lysyl-D-alanyl-D-alanine. ATP + Undecaprenyl-diphospho-N-acetylmuramoyl-(N-acetylglucosamine)-L-alanyl-gamma-D-glutamyl-L-lysyl-D-alanyl-D-alanine + Ammonia <=> ADP + Orthophosphate + Undecaprenyl-diphospho-N-acetylmuramoyl-(N-acetylglucosamine)-L-alanyl-D-isoglutaminyl-L-lysyl-D-alanyl-D-alanine (R05030, EC 6.3.5.13). Catalysed by lipid II isoglutaminyl synthase (glutamine-hydrolysing): DN94_04200; lipid II isoglutaminyl synthase (glutamine-hydrolysing): DN94_04205.
Undecaprenyl-diphospho-N-acetylmuramoyl-(N-acetylglucosamine)-L-alanyl-gamma-D-glutamyl-L-lysyl-D-alanyl-D-alanine <=> Undecaprenyl-diphospho-N-acetylmuramoyl-(N-acetylglucosamine)-L-alanyl-gamma-D-glutamyl-L-lysyl-(L-alanyl)-D-alanyl-D-alanine. L-Alanyl-tRNA + Undecaprenyl-diphospho-N-acetylmuramoyl-(N-acetylglucosamine)-L-alanyl-gamma-D-glutamyl-L-lysyl-D-alanyl-D-alanine <=> tRNA(Ala) + Undecaprenyl-diphospho-N-acetylmuramoyl-(N-acetylglucosamine)-L-alanyl-gamma-D-glutamyl-L-lysyl-(L-alanyl)-D-alanyl-D-alanine (R08779, EC 2.3.2.10). Catalysed by serine/alanine adding enzyme: DN94_02835.
Undecaprenyl-diphospho-N-acetylmuramoyl-(N-acetylglucosamine)-L-alanyl-gamma-D-glutamyl-L-lysyl-(L-alanyl)-D-alanyl-D-alanine <=> Undecaprenyl-diphospho-N-acetylmuramoyl-(N-acetylglucosamine)-L-alanyl-gamma-D-glutamyl-L-lysyl-(L-alanyl-L-alanyl)-D-alanyl-D-alanine. L-Alanyl-tRNA + Undecaprenyl-diphospho-N-acetylmuramoyl-(N-acetylglucosamine)-L-alanyl-gamma-D-glutamyl-L-lysyl-(L-alanyl)-D-alanyl-D-alanine <=> tRNA(Ala) + Undecaprenyl-diphospho-N-acetylmuramoyl-(N-acetylglucosamine)-L-alanyl-gamma-D-glutamyl-L-lysyl-(L-alanyl-L-alanyl)-D-alanyl-D-alanine (R08780, EC 2.3.2.-). Catalysed by alanine adding enzyme: DN94_02830.
XTP <=> Xanthosine 5'-phosphate. XTP + H2O <=> Xanthosine 5'-phosphate + Diphosphate (R02720, EC 3.6.1.66). Catalysed by XTP/dITP diphosphohydrolase: DN94_07130.
Pantetheine <=> Pantetheine 4'-phosphate. ATP + Pantetheine <=> ADP + Pantetheine 4'-phosphate (R02971, EC 2.7.1.33). Catalysed by type I pantothenate kinase: DN94_04405.
3-Mercaptolactate <=> Mercaptopyruvate. 3-Mercaptolactate + NAD+ <=> Mercaptopyruvate + NADH + H+ (R03104, EC 1.1.1.27). Catalysed by L-lactate dehydrogenase: DN94_04440.
UDP-N-acetylmuramoyl-L-alanine <=> UDP-N-acetylmuramate. ATP + UDP-N-acetylmuramate + L-Alanine <=> ADP + Orthophosphate + UDP-N-acetylmuramoyl-L-alanine (R03193, EC 6.3.2.8). Catalysed by UDP-N-acetylmuramate--alanine ligase: DN94_07210.
2-Carboxy-2,5-dihydro-5-oxofuran-2-acetate <=> 2-Oxo-2,3-dihydrofuran-5-acetate. 2-Carboxy-2,5-dihydro-5-oxofuran-2-acetate <=> 2-Oxo-2,3-dihydrofuran-5-acetate + CO2 (R03470, EC 4.1.1.44). Catalysed by 4-carboxymuconolactone decarboxylase: DN94_02330.
Carbamate <=> Carbamoyl phosphate. ATP + Carbamate <=> ADP + Carbamoyl phosphate (R01395, EC 2.7.2.2, 6.3.5.5). Catalysed by carbamate kinase: DN94_09105, DN94_09315; carbamoyl-phosphate synthase large subunit: DN94_04765, DN94_06045; carbamoyl-phosphate synthase small subunit: DN94_04770, DN94_06050.
L-Selenocysteine <=> L-Alanine + Hydrogen selenide. L-Selenocysteine + Reduced acceptor <=> Hydrogen selenide + L-Alanine + Acceptor (R03599, EC 4.4.1.16). Catalysed by cysteine desulfurase / selenocysteine lyase: DN94_01775.
Glutaminyl-tRNA <=> L-Glutamyl-tRNA(Gln). Glutaminyl-tRNA + L-Glutamate + Orthophosphate + ADP <=> L-Glutamyl-tRNA(Gln) + L-Glutamine + ATP + H2O (R03905, EC 6.3.5.7). Catalysed by aspartyl-tRNA(Asn)/glutamyl-tRNA(Gln) amidotransferase subunit A: gatA (DN94_07450); aspartyl-tRNA(Asn)/glutamyl-tRNA(Gln) amidotransferase subunit B: DN94_07445; aspartyl-tRNA(Asn)/glutamyl-tRNA(Gln) amidotransferase subunit C: DN94_07455.
L-Glutamyl-tRNA(Gln) <=> L-Glutamate. ATP + L-Glutamate + tRNA(Gln) <=> AMP + Diphosphate + L-Glutamyl-tRNA(Gln) (R03651, EC 6.1.1.24). Catalysed by nondiscriminating glutamyl-tRNA synthetase: DN94_01630.
L-Selenocystathionine <=> Selenohomocysteine. L-Selenocystathionine + H2O <=> Selenohomocysteine + Ammonia + Pyruvate (R04941, EC 4.4.1.13). Catalysed by cysteine-S-conjugate beta-lyase: DN94_07060.
Selenohomocysteine <=> L-Selenomethionine. Selenohomocysteine + 5-Methyltetrahydropteroyltri-L-glutamate <=> L-Selenomethionine + Tetrahydropteroyltri-L-glutamate (R09365, EC 2.1.1.13, 2.1.1.14). Catalysed by 5-methyltetrahydropteroyltriglutamate--homocysteine methyltransferase: DN94_08805; methionine synthase / methylenetetrahydrofolate reductase (NADH): DN94_08800.
L-Selenomethionine <=> Selenomethionyl-tRNA(Met). ATP + L-Selenomethionine + tRNA(Met) <=> AMP + Diphosphate + Selenomethionyl-tRNA(Met) (R04773, EC 6.1.1.10). Catalysed by methionyl-tRNA synthetase: DN94_06935.
D-Urobilinogen <=> Bilirubin beta-diglucuronide. Bilirubin beta-diglucuronide + 2 H2O + 3 Reduced acceptor <=> D-Urobilinogen + 2 D-Glucuronate + 3 Acceptor (R04979, EC 3.2.1.31). Catalysed by beta-glucuronidase: DN94_03265.
trans-3-Chloroallyl aldehyde <=> trans-3-Chloro-2-propene-1-ol. trans-3-Chloro-2-propene-1-ol + NAD+ <=> trans-3-Chloroallyl aldehyde + NADH + H+ (R05233, EC 1.1.1.1). Catalysed by acetaldehyde dehydrogenase / alcohol dehydrogenase: DN94_01260.
cis-3-Chloroallyl aldehyde <=> cis-3-Chloro-2-propene-1-ol. cis-3-Chloro-2-propene-1-ol + NAD+ <=> cis-3-Chloroallyl aldehyde + NADH + H+ (R05234, EC 1.1.1.1). Catalysed by acetaldehyde dehydrogenase / alcohol dehydrogenase: DN94_01260.
4-Chlorocatechol <=> 5-Chloro-2-hydroxymuconic semialdehyde. 4-Chlorocatechol + Oxygen <=> 5-Chloro-2-hydroxymuconic semialdehyde (R05406, EC 1.13.11.2). Catalysed by catechol 2,3-dioxygenase: DN94_08950.
L-Allothreonine <=> Glycine. L-Allothreonine <=> Glycine + Acetaldehyde (R06171, EC 4.1.2.48). Catalysed by threonine aldolase: DN94_07870.
(R)-Lipoate <=> Lipoyl-AMP. ATP + (R)-Lipoate <=> Diphosphate + Lipoyl-AMP (R07770, EC 6.3.1.20). Catalysed by lipoate---protein ligase: DN94_04195, DN94_04840.
scyllo-Inositol <=> 2,4,6/3,5-Pentahydroxycyclohexanone. scyllo-Inositol + NADP+ <=> 2,4,6/3,5-Pentahydroxycyclohexanone + NADPH + H+ (R09954, EC 1.1.1.-). Catalysed by scyllo-inositol 2-dehydrogenase (NADP+): DN94_06875.
Maltose 6'-phosphate <=> Maltose. Maltose 6'-phosphate + H2O <=> Maltose + Orthophosphate (R10486, EC 3.1.3.90). Catalysed by maltose 6'-phosphate phosphatase: DN94_08600.
Propan-2-ol <=> Acetone. Propan-2-ol + NAD+ <=> Acetone + NADH + H+ (R10703, EC 1.1.1.-). Catalysed by alcohol dehydrogenase: DN94_07315.
(S)-2-Aminobutanoate <=> 2-Oxobutanoate. (S)-2-Aminobutanoate + 2-Oxoglutarate <=> 2-Oxobutanoate + L-Glutamate (R10991, EC 2.6.1.42). Catalysed by branched-chain amino acid aminotransferase: DN94_05370.
(R)-Lipoate <=> Enzyme N6-(lipoyl)lysine. ATP + (R)-Lipoate + [Lipoyl-carrier protein]-L-lysine <=> Protein N6-(lipoyl)lysine + AMP + Diphosphate (R11143, EC 6.3.1.20). Catalysed by lipoate---protein ligase: DN94_04195, DN94_04840.
Acyl-[acyl-carrier protein] <=> Acyl phosphate. Acyl-[acyl-carrier protein] + Orthophosphate <=> Acyl phosphate + Acyl-carrier protein (R12240, EC 2.3.1.274). Catalysed by phosphate acyltransferase: DN94_01100.
(R)-Lipoate <=> Lipoylprotein. ATP + (R)-Lipoate + Glycine cleavage system H <=> Lipoylprotein + AMP + Diphosphate (R12433, EC 6.3.1.20). Catalysed by lipoate---protein ligase: DN94_04195, DN94_04840.
Dihydrolipoate <=> Dihydrolipoyl-AMP. ATP + Dihydrolipoate <=> Dihydrolipoyl-AMP + Diphosphate (R12434). Catalysed by lipoate---protein ligase: DN94_04195, DN94_04840.
Acyl-[acyl-carrier protein] + Malonyl-[acyl-carrier protein] <=> 3-Oxoacyl-[acyl-carrier protein] + CO2 + Acyl-carrier protein (R02768, EC 2.3.1.179). Catalysed by 3-oxoacyl-[acyl-carrier-protein] synthase II: DN94_00650.

Other genes on the map:
DN94_03605: penicillin-binding protein 2B [K00687]
DN94_04075: ATP synthase F0F1 subunit [K02108]
DN94_04080: ATP synthase F0F1 subunit [K02109]
DN94_04070: ATP F0F1 synthase subunit [K02110]
DN94_04090: ATP F0F1 synthase subunit alpha [K02111; EC 7.1.2.2, 7.2.2.1]
DN94_04100: ATP synthase subunit beta [K02112; EC 7.1.2.2, 7.2.2.1]
DN94_04085: ATP synthase F0F1 subunit delta [K02113]
DN94_04105: ATP synthase F0F1 subunit epsilon [K02114]
DN94_04095: ATP synthase F0F1 subunit gamma [K02115]
DN94_03780: glucosamine-6-phosphate deaminase [K02564; EC 3.5.99.6]
DN94_01875: transglycosylase [K03693]
DN94_07805: NADH dehydrogenase [K03885; EC 1.6.5.9]
DN94_00400: penicillin-binding protein [K05366; EC 2.4.99.28, 3.4.16.4]
DN94_01795: peptidase M15 [K07258; EC 3.4.16.4]
DN94_01525: D-alanyl-D-alanine carboxypeptidase [K07260; EC 3.4.17.14]
DN94_08875: penicillin-binding protein [K12555; EC 2.4.99.28, 3.4.16.4]
DN94_00345: penicillin-binding protein [K12556]

The pathway described above: Metabolic pathways - Streptococcus agalactiae 138spar
KEGG pathway sagc01100

Modules complete in this genome:
Serine biosynthesis, glycerate-3P => serine (M00020)
Riboflavin biosynthesis, plants and bacteria, GTP => riboflavin/FMN/FAD (M00125)
C10-C20 isoprenoid biosynthesis, bacteria (M00364)
De novo purine biosynthesis, PRPP + glutamine => IMP (M00048)
Adenine ribonucleotide biosynthesis, IMP => ADP,ATP (M00049)
Guanine ribonucleotide biosynthesis, IMP => GDP,GTP (M00050)
Pyrimidine ribonucleotide biosynthesis, UMP => UDP/UTP,CDP/CTP (M00052)
Deoxyribonucleotide biosynthesis, ADP/GDP/CDP/UDP => dATP/dGTP/dCTP/dUTP (M00053)
C1-unit interconversion, prokaryotes (M00140)
Glycolysis, core module involving three-carbon compounds (M00002)
PRPP biosynthesis, ribose-5P => PRPP (M00005)
Glycolysis (Embden-Meyerhof pathway), glucose => pyruvate (M00001)
Pentose phosphate pathway, non-oxidative phase, fructose-6P => ribose-5P (M00007)
Proline biosynthesis, glutamate => proline (M00015)
Threonine biosynthesis, aspartate => homoserine => threonine (M00018)
Coenzyme A biosynthesis, pantothenate => CoA (M00120)
UDP-Glc biosynthesis, Glc => UDP-Glc (M00549)
Ascorbate degradation, ascorbate => D-xylulose-5P (M00550)
F-type ATPase, prokaryotes and chloroplasts (M00157)
Fatty acid biosynthesis, initiation (M00082)
Fatty acid biosynthesis, elongation (M00083)
Pyruvate oxidation, pyruvate => acetyl-CoA (M00307)
Arginine biosynthesis, ornithine => arginine (M00844)
Glycogen degradation, glycogen => glucose-6P (M00855)
dTDP-L-Rha biosynthesis, Glc-1P => dTDP-L-Rha (M00793)
Glycogen biosynthesis, glucose-1P => glycogen/starch (M00854)
Pyrimidine deoxyribonucleotide biosynthesis, UDP => dTTP (M00938)
CMP-Neu5Ac biosynthesis, bacteria, UDP-GlcNAc => CMP-Neu5Ac (M00922)
UDP-GlcNAc biosynthesis, prokaryotes, Fru-6P => UDP-GlcNAc (M00909)
Thiamine salvage pathway, HMP/HET => TMP (M00899)
UDP-MurNAc biosynthesis, Fru-6P => UDP-MurNAc (M00995)
